# Microbial metabolism in diverse environments - Klebsiella terrigena (part 2 of 3)
KEGG pathway rtg01120
Organism: Klebsiella terrigena (Prokaryotes > Bacteria > Enterobacteria > Klebsiella)
Genes are placed on KEGG's reference pathway by orthology. The organism may not use every step.

Further reactions:
Crotonoyl-CoA <=> (S)-3-Hydroxybutanoyl-CoA. (S)-3-Hydroxybutanoyl-CoA <=> Crotonoyl-CoA + H2O (R03026, EC 4.2.1.17). Catalysed by enoyl-CoA hydratase: echA8; 3-hydroxyacyl-CoA dehydrogenase / enoyl-CoA hydratase / 3-hydroxybutyryl-CoA epimerase: fadJ; 3-hydroxyacyl-CoA dehydrogenase / enoyl-CoA hydratase / 3-hydroxybutyryl-CoA epimerase / enoyl-CoA isomerase: fadB.
(S)-3-Hydroxybutanoyl-CoA <=> Acetoacetyl-CoA. (S)-3-Hydroxybutanoyl-CoA + NAD+ <=> Acetoacetyl-CoA + NADH + H+ (R01975, EC 1.1.1.35). Catalysed by 3-hydroxyacyl-CoA dehydrogenase / enoyl-CoA hydratase / 3-hydroxybutyryl-CoA epimerase: fadJ; 3-hydroxyacyl-CoA dehydrogenase / enoyl-CoA hydratase / 3-hydroxybutyryl-CoA epimerase / enoyl-CoA isomerase: fadB.
Acetoacetyl-CoA <=> Acetyl-CoA. 2 Acetyl-CoA <=> CoA + Acetoacetyl-CoA (R00238, EC 2.3.1.16, 2.3.1.9). Catalysed by acetyl-CoA C-acetyltransferase: thlA_2 (NCTC13098_01248); acetyl-CoA acyltransferase: fadI_2, fadA.
2-Hydroxymuconate <=> gamma-Oxalocrotonate (R03966, EC 5.3.2.6). Catalysed by 4-oxalocrotonate tautomerase: pptA (NCTC13098_03839).
2-Hydroxymuconate semialdehyde <=> 2-Hydroxy-2,4-pentadienoate. 2-Hydroxy-2,4-pentadienoate + Formate <=> 2-Hydroxymuconate semialdehyde + H2O (R02604, EC 3.7.1.9). Catalysed by 2-hydroxymuconate-semialdehyde hydrolase: xylF_2 (NCTC13098_00853).
Acetaldehyde <=> Acetyl-CoA. Acetaldehyde + CoA + NAD+ <=> Acetyl-CoA + NADH + H+ (R00228, EC 1.2.1.10). Catalysed by acetaldehyde dehydrogenase (acetylating): adhE_3 (NCTC13098_06484); acetaldehyde dehydrogenase / alcohol dehydrogenase: adhE_1 (NCTC13098_03034).
2-Hydroxy-5-methyl-cis,cis-muconate <=> 2-Oxo-5-methyl-cis-muconate (R05389, EC 5.3.2.6). Catalysed by 4-oxalocrotonate tautomerase: pptA.
2-Hydroxy-5-methyl-cis,cis-muconic semialdehyde <=> 2-Hydroxy-cis-hex-2,4-dienoate. 2-Hydroxy-5-methyl-cis,cis-muconic semialdehyde + H2O <=> Formate + 2-Hydroxy-cis-hex-2,4-dienoate (R05865, EC 3.7.1.9). Catalysed by 2-hydroxymuconate-semialdehyde hydrolase: xylF_2.
Oxaloacetate + Acetyl-CoA <=> Citrate. Citrate + CoA <=> Acetyl-CoA + H2O + Oxaloacetate (R00351, EC 2.3.3.1). Catalysed by citrate synthase: gltA_1 (NCTC13098_03703), gltA_2 (NCTC13098_05293).
Isocitrate <=> Oxalosuccinate. Isocitrate + NADP+ <=> Oxalosuccinate + NADPH + H+ (R01899, EC 1.1.1.42). Catalysed by isocitrate dehydrogenase: icd.
Oxalosuccinate <=> 2-Oxoglutarate. Oxalosuccinate <=> 2-Oxoglutarate + CO2 (R00268, EC 1.1.1.42). Catalysed by isocitrate dehydrogenase: icd.
2-Oxoglutarate <=> L-Glutamate. L-Glutamate + NADP+ + H2O <=> 2-Oxoglutarate + Ammonia + NADPH + H+ (R00248, EC 1.4.1.13, 1.4.1.3, 1.4.1.4). Catalysed by glutamate dehydrogenase (NAD(P)+): gdhA_2 (NCTC13098_03996); glutamate dehydrogenase (NADP+): gdhA_5 (NCTC13098_04220); glutamate synthase (NADPH) large chain: gltB_2 (NCTC13098_00653); glutamate synthase (NADPH) small chain: gltD_2 (NCTC13098_00651).
L-Lysine <=> D-Lysine (R00460, EC 5.1.1.10). Catalysed by amino-acid racemase: ygeA (NCTC13098_01264).
Delta1-Piperideine-2-carboxylate <=> L-Pipecolate. L-Pipecolate + NADP+ <=> Delta1-Piperideine-2-carboxylate + NADPH + H+ (R02203, EC 1.5.1.21). Catalysed by delta1-piperideine-2-carboxylate reductase: ybiC_3 (NCTC13098_06399).
2-Oxoadipate <=> (R)-2-Hydroxyglutarate. 2-Oxoadipate + Oxygen <=> (R)-2-Hydroxyglutarate + CO2 (R13011, EC 1.13.11.93). Catalysed by 2-oxoadipate dioxygenase/decarboxylase: NCTC13098_03952.
trans-Cinnamate <=> cis-3-(3-Carboxyethenyl)-3,5-cyclohexadiene-1,2-diol. trans-Cinnamate + Oxygen + NADH + H+ <=> cis-3-(3-Carboxyethenyl)-3,5-cyclohexadiene-1,2-diol + NAD+ (R06783, EC 1.14.12.19). Catalysed by 3-phenylpropionate/trans-cinnamate dioxygenase ferredoxin reductase component: andAa (NCTC13098_01028).
trans-2,3-Dihydroxycinnamate <=> 2-Hydroxy-6-ketononatrienedioate. trans-2,3-Dihydroxycinnamate + Oxygen <=> 2-Hydroxy-6-ketononatrienedioate (R06788, EC 1.13.11.16). Catalysed by 2,3-dihydroxyphenylpropionate 1,2-dioxygenase: mhpB_2 (NCTC13098_00845).
p-Tolualdehyde <=> Toluate. p-Tolualdehyde + NADP+ + H2O <=> Toluate + NADPH + H+ (R05289, EC 1.2.1.28). Catalysed by benzaldehyde dehydrogenase (NAD): xylC (NCTC13098_03887).
2-Methylbenzaldehyde <=> o-Toluate. 2-Methylbenzaldehyde + NADP+ + H2O <=> o-Toluate + NADPH + H+ (R05663, EC 1.2.1.28). Catalysed by benzaldehyde dehydrogenase (NAD): xylC.
3-Methylbenzaldehyde <=> m-Methylbenzoate. 3-Methylbenzaldehyde + NADP+ + H2O <=> m-Methylbenzoate + NADPH + H+ (R05664, EC 1.2.1.28). Catalysed by benzaldehyde dehydrogenase (NAD): xylC.
Acetate <=> Acetyl-CoA. ATP + Acetate + CoA <=> AMP + Diphosphate + Acetyl-CoA (R00235, EC 6.2.1.1). Catalysed by acetyl-CoA synthetase: acs_1 (NCTC13098_06798), acs_2 (NCTC13098_06799).
CO2 <=> Formate. CO2 + Hydrogen <=> Formate (R12754, EC 1.17.98.5). Catalysed by formate dehydrogenase (hydrogenase) / hydrogen-dependent carbon dioxide reductase: fdhF_2 (NCTC13098_03133), fdhF_8 (NCTC13098_06795).
10-Formyltetrahydrofolate <=> 5,10-Methenyltetrahydrofolate. 5,10-Methenyltetrahydrofolate + H2O <=> 10-Formyltetrahydrofolate + H+ (R01655, EC 3.5.4.9). Catalysed by methylenetetrahydrofolate dehydrogenase (NADP+) / methenyltetrahydrofolate cyclohydrolase: folD (NCTC13098_05669).
5,10-Methenyltetrahydrofolate <=> 5,10-Methylenetetrahydrofolate. 5,10-Methylenetetrahydrofolate + NADP+ <=> 5,10-Methenyltetrahydrofolate + NADPH (R01220, EC 1.5.1.5). Catalysed by methylenetetrahydrofolate dehydrogenase (NADP+) / methenyltetrahydrofolate cyclohydrolase: folD.
5,10-Methylenetetrahydrofolate <=> 5-Methyltetrahydrofolate. 5-Methyltetrahydrofolate + NAD+ <=> 5,10-Methylenetetrahydrofolate + NADH + H+ (R07168, EC 1.5.1.54). Catalysed by methylenetetrahydrofolate reductase (NADH): metF (NCTC13098_07094).
(2R)-3-Sulfolactate <=> 3-Sulfopyruvate. (2R)-3-Sulfolactate + NAD+ <=> 3-Sulfopyruvate + NADH + H+ (R07136, EC 1.1.1.37). Catalysed by malate dehydrogenase: mdh.
D-Galactonate <=> 2-Dehydro-3-deoxy-D-galactonate. D-Galactonate <=> 2-Dehydro-3-deoxy-D-galactonate + H2O (R03033, EC 4.2.1.6). Catalysed by galactonate dehydratase: dgoD_1 (NCTC13098_00009).
3-Oxopropanoate <=> Acetyl-CoA. 3-Oxopropanoate + CoA + NAD+ <=> Acetyl-CoA + CO2 + NADH + H+ (R00705, EC 1.2.1.18, 1.2.1.27). Catalysed by malonate-semialdehyde dehydrogenase (acetylating) / methylmalonate-semialdehyde dehydrogenase: iolA (NCTC13098_06587).
3-Oxopropanoate <=> Acetyl-CoA. 3-Oxopropanoate + CoA + NADP+ <=> Acetyl-CoA + CO2 + NADPH + H+ (R00706, EC 1.2.1.18). Catalysed by malonate-semialdehyde dehydrogenase (acetylating) / methylmalonate-semialdehyde dehydrogenase: iolA.
Oxaloacetate <=> Phosphoenolpyruvate. ATP + Oxaloacetate <=> ADP + Phosphoenolpyruvate + CO2 (R00341, EC 4.1.1.49). Catalysed by phosphoenolpyruvate carboxykinase (ATP): pckA_1 (NCTC13098_00438), pckA_2 (NCTC13098_02935).
(S)-Malate <=> Pyruvate + CO2. (S)-Malate + NADP+ <=> Pyruvate + CO2 + NADPH + H+ (R00216, EC 1.1.1.40). Catalysed by malate dehydrogenase (oxaloacetate-decarboxylating)(NADP+): maeB (NCTC13098_01831).
Sulfate <=> Adenylyl sulfate. ATP + Sulfate <=> Diphosphate + Adenylyl sulfate (R00529, EC 2.7.7.4). Catalysed by sulfate adenylyltransferase subunit 2: cysD (NCTC13098_01429).
Adenylyl sulfate <=> 3'-Phosphoadenylyl sulfate. ATP + Adenylyl sulfate <=> ADP + 3'-Phosphoadenylyl sulfate (R00509, EC 2.7.1.25). Catalysed by adenylylsulfate kinase: cysC (NCTC13098_01433).
3-(Methylthio)propanoate <=> 3-(Methylthio)propanoyl-CoA. ATP + 3-(Methylthio)propanoate + CoA <=> AMP + Diphosphate + 3-(Methylthio)propanoyl-CoA (R10820, EC 6.2.1.44). Catalysed by 3-(methylthio)propionyl---CoA ligase: fadK (NCTC13098_04415).
Benzaldehyde <=> Benzoate. Benzaldehyde + NAD+ + H2O <=> Benzoate + NADH + H+ (R01419, EC 1.2.1.28). Catalysed by benzaldehyde dehydrogenase (NAD): xylC.
Nitrate <=> Nitrite. Nitrate + Hydroquinone <=> Nitrite + Quinone + H2O (R09497, EC 1.7.5.1). Catalysed by nitrate reductase / nitrite oxidoreductase, alpha subunit: narG; nitrate reductase / nitrite oxidoreductase, beta subunit: narH; nitrate reductase gamma subunit: narI.
Acetaldehyde <=> Acetate. Acetaldehyde + NAD+ + H2O <=> Acetate + NADH + H+ (R00710, EC 1.2.1.3). Catalysed by aldehyde dehydrogenase (NAD+): NCTC13098_01960.
Acetaldehyde <=> Acetate. Acetaldehyde + NADP+ + H2O <=> Acetate + NADPH + H+ (R00711, EC 1.2.1.-). Catalysed by aldehyde dehydrogenase: aldB_1 (NCTC13098_01589).
Acetylene <=> Ethylene. Acetylene + Reduced ferredoxin + 2 H+ + ATP + H2O <=> Ethylene + Oxidized ferredoxin + ADP + Orthophosphate (R05496, EC 1.18.6.1). Catalysed by nitrogenase delta subunit: anfG (NCTC13098_03690); nitrogenase molybdenum-iron protein alpha chain: nifD_2 (NCTC13098_03602), anfD (NCTC13098_03691); nitrogenase iron protein NifH: nifH (NCTC13098_03603), nifH1 (NCTC13098_03692); nitrogenase molybdenum-iron protein beta chain: nifK_2 (NCTC13098_03601), anfK_2 (NCTC13098_03689).
Glycolaldehyde <=> Glycolate. Glycolaldehyde + NAD+ + H2O <=> Glycolate + NADH + H+ (R01333, EC 1.2.1.21). Catalysed by lactaldehyde dehydrogenase / glycolaldehyde dehydrogenase: aldA_1 (NCTC13098_03979).
Glycolate <=> Glyoxylate. Glycolate + NADP+ <=> Glyoxylate + NADPH + H+ (R00465, EC 1.1.1.79). Catalysed by glyoxylate/hydroxypyruvate/2-ketogluconate reductase: ghrB_1; glyoxylate/hydroxypyruvate reductase: ghrA_1, ghrA_2.
(S)-Malate <=> Glyoxylate. (S)-Malate + CoA <=> Acetyl-CoA + H2O + Glyoxylate (R00472, EC 2.3.3.9). Catalysed by malate synthase: aceB_2 (NCTC13098_06912).
Pyruvate <=> Phosphoenolpyruvate. ATP + Pyruvate <=> ADP + Phosphoenolpyruvate (R00200, EC 2.7.1.40). Catalysed by pyruvate kinase: pykF (NCTC13098_03098).
Pyruvate <=> Acetyl-CoA. Pyruvate + CoA + NAD+ <=> Acetyl-CoA + CO2 + NADH + H+ (R00209, EC 1.2.1.104). Catalysed by dihydrolipoyl dehydrogenase: lpdA (NCTC13098_06164); pyruvate dehydrogenase E2 component (dihydrolipoyllysine-residue acetyltransferase): aceF (NCTC13098_06165).
Pyruvate <=> Acetyl-CoA. Acetyl-CoA + Formate <=> CoA + Pyruvate (R00212, EC 2.3.1.54). Catalysed by formate C-acetyltransferase: pflB_2 (NCTC13098_05046).
Pyruvate + Succinate semialdehyde <=> 2,4-Dihydroxyhept-2-enedioate. Succinate semialdehyde + Pyruvate <=> 2,4-Dihydroxyhept-2-enedioate (R01647, EC 4.1.2.52). Catalysed by 4-hydroxy-2-oxoheptanedioate aldolase: hpcH (NCTC13098_06424).
Succinate semialdehyde <=> Succinate. Succinate semialdehyde + NAD+ + H2O <=> Succinate + NADH + H+ (R00713, EC 1.2.1.16, 1.2.1.24). Catalysed by succinate-semialdehyde dehydrogenase / glutarate-semialdehyde dehydrogenase: gabD, gabD1; succinate-semialdehyde dehydrogenase: sad_1 (NCTC13098_03546).
Succinate semialdehyde <=> Succinate. Succinate semialdehyde + NADP+ + H2O <=> Succinate + NADPH + H+ (R00714, EC 1.2.1.16, 1.2.1.79). Catalysed by succinate-semialdehyde dehydrogenase / glutarate-semialdehyde dehydrogenase: gabD, gabD1; succinate-semialdehyde dehydrogenase: sad_1.
(S)-3-Hydroxybutanoyl-CoA <=> Acetoacetyl-CoA. (S)-3-Hydroxybutanoyl-CoA + NADP+ <=> Acetoacetyl-CoA + NADPH + H+ (R01976, EC 1.1.1.157). Catalysed by 3-hydroxybutyryl-CoA dehydrogenase: paaH.
4-Methylcatechol <=> 3-Methyl-cis,cis-hexadienedioate. 4-Methylcatechol + Oxygen <=> 3-Methyl-cis,cis-hexadienedioate (R05299, EC 1.13.11.1). Catalysed by catechol 1,2-dioxygenase: catA.
3-Methyl-cis,cis-hexadienedioate <=> 3-Methylmuconolactone (R09229, EC 5.5.1.1). Catalysed by muconate cycloisomerase: catB.
L-Glutamate <=> L-Glutamine. 2 L-Glutamate + NADP+ <=> L-Glutamine + 2-Oxoglutarate + NADPH + H+ (R00114, EC 1.4.1.13). Catalysed by glutamate synthase (NADPH) large chain: gltB_2; glutamate synthase (NADPH) small chain: gltD_2.
L-Glutamate <=> 2-Oxoglutarate. L-Glutamate + NAD+ + H2O <=> 2-Oxoglutarate + Ammonia + NADH + H+ (R00243, EC 1.4.1.3). Catalysed by glutamate dehydrogenase (NAD(P)+): gdhA_2.
2-Oxoglutarate <=> Succinyl-CoA. 2-Oxoglutarate + CoA + NAD+ <=> Succinyl-CoA + CO2 + NADH + H+ (R08549, EC 1.2.1.105). Catalysed by 2-oxoglutarate dehydrogenase E1 component: sucA_1 (NCTC13098_05285); dihydrolipoyl dehydrogenase: lpdA; 2-oxoglutarate dehydrogenase E2 component (dihydrolipoamide succinyltransferase): sucB (NCTC13098_05284).
4-Aminobutanoate <=> Succinate semialdehyde. 4-Aminobutanoate + 2-Oxoglutarate <=> Succinate semialdehyde + L-Glutamate (R01648, EC 2.6.1.19). Catalysed by 4-aminobutyrate aminotransferase: puuE_1 (NCTC13098_00374), puuE_2 (NCTC13098_04772).
L-Glutamate <=> L-Glutamyl-tRNA(Glu). tRNA(Glu) + L-Glutamate + ATP <=> L-Glutamyl-tRNA(Glu) + Diphosphate + AMP (R05578, EC 6.1.1.17). Catalysed by glutamyl-tRNA synthetase: gltX (NCTC13098_01866).
L-Glutamyl-tRNA(Glu) <=> (S)-4-Amino-5-oxopentanoate. L-Glutamyl-tRNA(Glu) + NADPH + H+ <=> (S)-4-Amino-5-oxopentanoate + tRNA(Glu) + NADP+ (R04109, EC 1.2.1.70). Catalysed by glutamyl-tRNA reductase: hemA (NCTC13098_02984).
(S)-4-Amino-5-oxopentanoate <=> 5-Aminolevulinate. 5-Aminolevulinate <=> (S)-4-Amino-5-oxopentanoate (R02272, EC 5.4.3.8). Catalysed by glutamate-1-semialdehyde 2,1-aminomutase: hemL (NCTC13098_06100).
5-Aminolevulinate <=> Porphobilinogen. 2 5-Aminolevulinate <=> Porphobilinogen + 2 H2O (R00036, EC 4.2.1.24). Catalysed by porphobilinogen synthase: hemB_1 (NCTC13098_02559), hemB_2 (NCTC13098_05888).
Porphobilinogen <=> Hydroxymethylbilane. 4 Porphobilinogen + H2O <=> Hydroxymethylbilane + 4 Ammonia (R00084, EC 2.5.1.61). Catalysed by hydroxymethylbilane synthase: hemC (NCTC13098_07016).
Hydroxymethylbilane <=> Uroporphyrinogen III. Hydroxymethylbilane <=> Uroporphyrinogen III + H2O (R03165, EC 4.2.1.75). Catalysed by uroporphyrinogen-III synthase: NCTC13098_07017.
Uroporphyrinogen III <=> Precorrin 2. 2 S-Adenosyl-L-methionine + Uroporphyrinogen III <=> 2 S-Adenosyl-L-homocysteine + Precorrin 2 (R03194, EC 2.1.1.107). Catalysed by uroporphyrin-III C-methyltransferase / precorrin-2 dehydrogenase / sirohydrochlorin ferrochelatase: cysG_1 (NCTC13098_00462), cysG_2 (NCTC13098_01428); uroporphyrin-III C-methyltransferase: hemX (NCTC13098_07018).
Precorrin 2 <=> Sirohydrochlorin. Precorrin 2 + NAD+ <=> Sirohydrochlorin + NADH + H+ (R03947, EC 1.3.1.76). Catalysed by uroporphyrin-III C-methyltransferase / precorrin-2 dehydrogenase / sirohydrochlorin ferrochelatase: cysG_1, cysG_2.
Isocitrate <=> Glyoxylate. Isocitrate <=> Succinate + Glyoxylate (R00479, EC 4.1.3.1). Catalysed by isocitrate/methylisocitrate lyase: aceA.
3-Phospho-D-glycerate <=> 3-Phosphonooxypyruvate. 3-Phospho-D-glycerate + NAD+ <=> 3-Phosphonooxypyruvate + NADH + H+ (R01513, EC 1.1.1.95). Catalysed by D-3-phosphoglycerate dehydrogenase / 2-oxoglutarate reductase: serA (NCTC13098_01047), NCTC13098_05402.
Glycerone phosphate <=> Methylglyoxal. Glycerone phosphate <=> Methylglyoxal + Orthophosphate (R01016, EC 4.2.3.3). Catalysed by methylglyoxal synthase: mgsA (NCTC13098_04984).
D-Ribose 5-phosphate <=> 5-Phospho-alpha-D-ribose 1-diphosphate. ATP + D-Ribose 5-phosphate <=> AMP + 5-Phospho-alpha-D-ribose 1-diphosphate (R01049, EC 2.7.6.1). Catalysed by ribose-phosphate pyrophosphokinase: prs (NCTC13098_02981).
L-Serine <=> O-Acetyl-L-serine. L-Serine + Acetyl-CoA <=> O-Acetyl-L-serine + CoA (R00586, EC 2.3.1.30). Catalysed by serine O-acetyltransferase: cysE_1 (NCTC13098_00160), cysE_3 (NCTC13098_02572).
Hydrogen sulfide + O-Acetyl-L-serine <=> Acetate + L-Cysteine. O-Acetyl-L-serine + Hydrogen sulfide <=> L-Cysteine + Acetate (R00897, EC 2.5.1.47). Catalysed by cysteine synthase: cysK_1 (NCTC13098_01852), cysK_3 (NCTC13098_05772).
L-Serine <=> 5,10-Methylenetetrahydromethanopterin. L-Serine + 5,6,7,8-Tetrahydromethanopterin <=> 5,10-Methylenetetrahydromethanopterin + Glycine + H2O (R09099, EC 2.1.2.1). Catalysed by glycine hydroxymethyltransferase: glyA.
2-Phospho-D-glycerate <=> 3-Phospho-D-glycerate (R01518, EC 5.4.2.11, 5.4.2.12). Catalysed by 2,3-bisphosphoglycerate-dependent phosphoglycerate mutase: gpmA (NCTC13098_05260); 2,3-bisphosphoglycerate-independent phosphoglycerate mutase: gpmI (NCTC13098_00154); 2,3-bisphosphoglycerate-dependent phosphoglycerate mutase: cobC_3 (NCTC13098_06336).
alpha-D-Glucose 6-phosphate <=> beta-D-Fructose 6-phosphate (R02740, EC 5.3.1.9). Catalysed by glucose-6-phosphate isomerase: pgi; glucose-6-phosphate isomerase, archaeal: NCTC13098_06292, NCTC13098_06293.
Toluate <=> cis-1,2-Dihydroxy-4-methylcyclohexa-3,5-diene-1-carboxylate. Toluate + Oxygen + NADPH + H+ <=> cis-1,2-Dihydroxy-4-methylcyclohexa-3,5-diene-1-carboxylate + NADP+ (R05291, EC 1.14.12.-). Catalysed by benzoate/toluate 1,2-dioxygenase subunit alpha: cbdA; benzoate/toluate 1,2-dioxygenase subunit beta: cbdB; benzoate/toluate 1,2-dioxygenase reductase component: benC.
cis-1,2-Dihydroxy-4-methylcyclohexa-3,5-diene-1-carboxylate <=> 4-Methylcatechol. cis-1,2-Dihydroxy-4-methylcyclohexa-3,5-diene-1-carboxylate + NADP+ <=> 4-Methylcatechol + CO2 + NADPH + H+ (R05293, EC 1.3.1.67). Catalysed by dihydroxycyclohexadiene carboxylate dehydrogenase: lvr_2.
4-Maleylacetoacetate <=> 4-Fumarylacetoacetate (R03181, EC 5.2.1.2). Catalysed by maleylacetoacetate isomerase: sspA_2 (NCTC13098_02136).
2,5-Dihydroxybenzoate <=> Maleylpyruvate. 2,5-Dihydroxybenzoate + Oxygen <=> Maleylpyruvate (R02656, EC 1.13.11.4). Catalysed by gentisate 1,2-dioxygenase: NCTC13098_02134.
3-Fumarylpyruvate <=> Fumarate + Pyruvate. 3-Fumarylpyruvate + H2O <=> Fumarate + Pyruvate (R01085, EC 3.7.1.20). Catalysed by fumarylpyruvate hydrolase: ycgM_1 (NCTC13098_02135).
4-Hydroxybenzoate <=> Phenol. 4-Hydroxybenzoate <=> Phenol + CO2 (R01238, EC 4.1.1.61). Catalysed by flavin prenyltransferase: pad1 (NCTC13098_01944).
3,4-Dihydroxybenzoate <=> 3-Carboxy-cis,cis-muconate. 3,4-Dihydroxybenzoate + Oxygen <=> 3-Carboxy-cis,cis-muconate (R01631, EC 1.13.11.3). Catalysed by protocatechuate 3,4-dioxygenase, alpha subunit: pcaG (NCTC13098_03954); protocatechuate 3,4-dioxygenase, beta subunit: pcaH (NCTC13098_03953).
Formate <=> CO2. Formate + NAD+ <=> H+ + CO2 + NADH (R00519, EC 1.17.1.9). Catalysed by formate dehydrogenase iron-sulfur subunit: fdoH_1 (NCTC13098_06026), fdoH_3 (NCTC13098_07144); formate dehydrogenase subunit gamma: fdoI_1 (NCTC13098_06028), fdoI_2 (NCTC13098_07145).
4-Hydroxybenzoate <=> 3,4-Dihydroxybenzoate. 4-Hydroxybenzoate + Oxygen + NADPH + H+ <=> 3,4-Dihydroxybenzoate + NADP+ + H2O (R01298, EC 1.14.13.2). Catalysed by p-hydroxybenzoate 3-monooxygenase: pobA (NCTC13098_06382).
3-Hydroxybenzoate <=> 2,5-Dihydroxybenzoate. 3-Hydroxybenzoate + Oxygen + NADH + H+ <=> 2,5-Dihydroxybenzoate + NAD+ + H2O (R02589, EC 1.14.13.24). Catalysed by 3-hydroxybenzoate 6-monooxygenase: mhbM (NCTC13098_02137).
Benzoate <=> (1R,6S)-1,6-Dihydroxycyclohexa-2,4-diene-1-carboxylate. Benzoate + NADPH + H+ + Oxygen <=> (1R,6S)-1,6-Dihydroxycyclohexa-2,4-diene-1-carboxylate + NADP+ (R05622, EC 1.14.12.10). Catalysed by benzoate/toluate 1,2-dioxygenase subunit alpha: cbdA; benzoate/toluate 1,2-dioxygenase subunit beta: cbdB; benzoate/toluate 1,2-dioxygenase reductase component: benC.
S-(Hydroxymethyl)glutathione <=> S-Formylglutathione. S-(Hydroxymethyl)glutathione + NAD+ <=> S-Formylglutathione + NADH + H+ (R06983, EC 1.1.1.284). Catalysed by S-(hydroxymethyl)glutathione dehydrogenase / alcohol dehydrogenase: frmA_2 (NCTC13098_03958).
S-Formylglutathione <=> Formate. S-Formylglutathione + H2O <=> Formate + Glutathione (R00527, EC 3.1.2.12). Catalysed by S-formylglutathione hydrolase: yeiG (NCTC13098_02119).
3-Hydroxybenzaldehyde <=> 3-Hydroxybenzoate. 3-Hydroxybenzaldehyde + NAD+ + H2O <=> 3-Hydroxybenzoate + NADH + H+ (R07667, EC 1.2.1.28). Catalysed by benzaldehyde dehydrogenase (NAD): xylC.
4-Hydroxybenzaldehyde <=> 4-Hydroxybenzoate. 4-Hydroxybenzaldehyde + NAD+ + H2O <=> 4-Hydroxybenzoate + NADH + H+ (R01293, EC 1.2.1.28). Catalysed by benzaldehyde dehydrogenase (NAD): xylC.
D-Gluconic acid <=> 6-Phospho-D-gluconate. ATP + D-Gluconic acid <=> ADP + 6-Phospho-D-gluconate (R01737, EC 2.7.1.12). Catalysed by gluconokinase: gntK_1 (NCTC13098_00398), gntK_2 (NCTC13098_06274).
D-Gluconic acid <=> 2-Keto-D-gluconic acid. D-Gluconic acid + NADP+ <=> 2-Keto-D-gluconic acid + NADPH + H+ (R01739, EC 1.1.1.215). Catalysed by glyoxylate/hydroxypyruvate/2-ketogluconate reductase: ghrB_1.
D-Gluconic acid <=> 2-Keto-D-gluconic acid. D-Gluconic acid + FAD <=> 2-Keto-D-gluconic acid + FADH2 (R01741, EC 1.1.99.3). Catalysed by gluconate 2-dehydrogenase gamma chain: NCTC13098_03182.
2-Dehydro-3-deoxy-D-gluconate <=> (4S)-4,6-Dihydroxy-2,5-dioxohexanoate. 2-Dehydro-3-deoxy-D-gluconate + NAD+ <=> (4S)-4,6-Dihydroxy-2,5-dioxohexanoate + NADH + H+ (R01542, EC 1.1.1.127). Catalysed by 2-dehydro-3-deoxy-D-gluconate 5-dehydrogenase: kduD_1 (NCTC13098_01252), kduD_2 (NCTC13098_04189).
L-Aspartate 4-semialdehyde <=> (2S,4S)-4-Hydroxy-2,3,4,5-tetrahydrodipicolinate. L-Aspartate 4-semialdehyde + Pyruvate <=> (2S,4S)-4-Hydroxy-2,3,4,5-tetrahydrodipicolinate + H2O (R10147, EC 4.3.3.7). Catalysed by 4-hydroxy-tetrahydrodipicolinate synthase: dapA_1 (NCTC13098_01809), dapA_2 (NCTC13098_01810), dapA_3 (NCTC13098_03580), dapA_4 (NCTC13098_04852), dapA_6 (NCTC13098_04881).
L-2,4-Diaminobutanoate <=> 1,3-Diaminopropane. L-2,4-Diaminobutanoate <=> 1,3-Diaminopropane + CO2 (R07650, EC 4.1.1.86). Catalysed by L-2,4-diaminobutyrate decarboxylase: ddc (NCTC13098_03727).
2-Oxohept-3-enedioate <=> 2,4-Dihydroxyhept-2-enedioate. 2-Oxohept-3-enedioate + H2O <=> 2,4-Dihydroxyhept-2-enedioate (R04132, EC 4.2.1.-). Catalysed by 2-oxo-hept-3-ene-1,7-dioate hydratase: xylJ (NCTC13098_06422).
3-Hydroxypimeloyl-CoA <=> 3-Oxopimeloyl-CoA. 3-Hydroxypimeloyl-CoA + NAD+ <=> 3-Oxopimeloyl-CoA + NADH + H+ (R05305, EC 1.1.1.35). Catalysed by 3-hydroxyacyl-CoA dehydrogenase / enoyl-CoA hydratase / 3-hydroxybutyryl-CoA epimerase: fadJ; 3-hydroxyacyl-CoA dehydrogenase / enoyl-CoA hydratase / 3-hydroxybutyryl-CoA epimerase / enoyl-CoA isomerase: fadB.
3-Oxopimeloyl-CoA <=> Glutaryl-CoA. 3-Oxopimeloyl-CoA + CoA <=> Glutaryl-CoA + Acetyl-CoA (R05586, EC 2.3.1.16). Catalysed by acetyl-CoA acyltransferase: fadI_2, fadA.
5-Hydroxyisourate <=> 5-Hydroxy-2-oxo-4-ureido-2,5-dihydro-1H-imidazole-5-carboxylate. 5-Hydroxyisourate + H2O <=> 5-Hydroxy-2-oxo-4-ureido-2,5-dihydro-1H-imidazole-5-carboxylate (R06601, EC 3.5.2.17). Catalysed by 5-hydroxyisourate hydrolase: hiuH (NCTC13098_04814).
5-Hydroxy-2-oxo-4-ureido-2,5-dihydro-1H-imidazole-5-carboxylate <=> (S)-Allantoin. 5-Hydroxy-2-oxo-4-ureido-2,5-dihydro-1H-imidazole-5-carboxylate <=> (S)-Allantoin + CO2 (R06604, EC 4.1.1.97). Catalysed by 2-oxo-4-hydroxy-4-carboxy-5-ureidoimidazoline decarboxylase: NCTC13098_04815.
(S)-Allantoin <=> Allantoate. (S)-Allantoin + H2O <=> Allantoate (R02425, EC 3.5.2.5). Catalysed by allantoinase: NCTC13098_04808.
Urea <=> HCO3- + Ammonia. Urea + 2 H2O <=> HCO3- + 2 Ammonia (R13420, EC 3.5.1.5). Catalysed by urease subunit alpha: ureC_2 (NCTC13098_00868); urease subunit beta: ureB (NCTC13098_00870); urease subunit gamma: ureA (NCTC13098_00871).
Ammonia <=> L-Glutamine. ATP + L-Glutamate + Ammonia <=> ADP + Orthophosphate + L-Glutamine (R00253, EC 6.3.1.2). Catalysed by glutamine synthetase: glnA (NCTC13098_07156).
Allantoate <=> (S)-Ureidoglycine. Allantoate + H2O <=> (S)-Ureidoglycine + Ammonia + CO2 (R02423, EC 3.5.3.9). Catalysed by allantoate deiminase: amaB_1 (NCTC13098_04790).
(S)-Allantoin <=> (R)(-)-Allantoin (R03925, EC 5.1.99.3). Catalysed by allantoin racemase: NCTC13098_04809.
Urate <=> 5-Hydroxyisourate. Urate + NADH + H+ + Oxygen <=> 5-Hydroxyisourate + NAD+ + H2O (R09514, EC 1.14.13.113). Catalysed by FAD-dependent urate hydroxylase: nagX (NCTC13098_04816).
Dimethyl sulfide <=> Dimethyl sulfoxide. Dimethyl sulfide + Menaquinone + H2O <=> Dimethyl sulfoxide + Menaquinol (R09501, EC 1.8.5.3). Catalysed by anaerobic dimethyl sulfoxide reductase subunit A: dmsA_4 (NCTC13098_05061); anaerobic dimethyl sulfoxide reductase subunit B: dmsB (NCTC13098_05059); anaerobic dimethyl sulfoxide reductase subunit C: dmsC_2 (NCTC13098_05058).
Acrylic acid <=> Acrylamide. Acrylic acid + Ammonia <=> Acrylamide + H2O (R05551, EC 3.5.1.4). Catalysed by amidase: NCTC13098_02419, mdlY (NCTC13098_05481).
Acrylamide <=> Acrylonitrile. Acrylamide <=> Acrylonitrile + H2O (R05379, EC 4.2.1.84). Catalysed by nitrile hydratase subunit alpha: nhhA (NCTC13098_02418); nitrile hydratase subunit beta: nthB (NCTC13098_02417).
3'-Phosphoadenylyl sulfate <=> Adenylyl sulfate. 3'-Phosphoadenylyl sulfate + H2O <=> Adenylyl sulfate + Orthophosphate (R00508, EC 3.1.3.7). Catalysed by 3'(2'), 5'-bisphosphate nucleotidase: cysQ (NCTC13098_06678).
O-Succinyl-L-homoserine + Hydrogen sulfide <=> L-Homocysteine + Succinate (R01288, EC 2.5.1.48). Catalysed by cystathionine gamma-synthase: metB_1 (NCTC13098_07098).
3-Oxoadipate <=> 3-Oxoadipyl-CoA. Succinyl-CoA + 3-Oxoadipate <=> Succinate + 3-Oxoadipyl-CoA (R02990, EC 2.8.3.6). Catalysed by 3-oxoadipate CoA-transferase, alpha subunit: pcaI (NCTC13098_03382); 3-oxoadipate CoA-transferase, beta subunit: pcaJ (NCTC13098_03383).
Nitrogen <=> Ammonia. 16 ATP + Nitrogen + 8 Reduced ferredoxin + 8 H+ + 16 H2O <=> 16 Orthophosphate + 16 ADP + 8 Oxidized ferredoxin + 2 Ammonia + Hydrogen (R05185, EC 1.18.6.1). Catalysed by nitrogenase delta subunit: anfG; nitrogenase molybdenum-iron protein alpha chain: nifD_2, anfD; nitrogenase iron protein NifH: nifH, nifH1; nitrogenase molybdenum-iron protein beta chain: nifK_2, anfK_2.
Thiosulfate <=> Sulfite. Thiosulfate + Cyanide ion <=> Sulfite + Thiocyanate (R01931, EC 2.8.1.1). Catalysed by thiosulfate/3-mercaptopyruvate sulfurtransferase: sseA (NCTC13098_01750); thiosulfate sulfurtransferase: glpE (NCTC13098_00417).
Carbamoyl phosphate <=> Ammonia + CO2. ATP + Ammonia + HCO3- <=> ADP + Carbamoyl phosphate + H2O (R00150, EC 2.7.2.2). Catalysed by carbamate kinase: arcC1_2 (NCTC13098_03253).
D-Glucose 1-phosphate <=> UDP-glucose. UTP + D-Glucose 1-phosphate <=> Diphosphate + UDP-glucose (R00289, EC 2.7.7.9). Catalysed by UTP--glucose-1-phosphate uridylyltransferase: galF (NCTC13098_02320), galU (NCTC13098_03031).
UDP-glucose <=> UDP-glucuronate. UDP-glucose + H2O + 2 NAD+ <=> UDP-glucuronate + 2 NADH + 2 H+ (R00286, EC 1.1.1.22). Catalysed by UDPglucose 6-dehydrogenase: ugd (NCTC13098_02338).
O-Phospho-L-serine <=> L-Serine. O-Phospho-L-serine + H2O <=> L-Serine + Orthophosphate (R00582, EC 3.1.3.3). Catalysed by phosphoserine phosphatase: serB (NCTC13098_06349).
(R)-Lactate <=> Pyruvate. (R)-Lactate + NAD+ <=> Pyruvate + NADH + H+ (R00704, EC 1.1.1.28). Catalysed by D-lactate dehydrogenase (quinone): dld_1 (NCTC13098_02149); D-lactate dehydrogenase: ldhA_2 (NCTC13098_04049).
Ethanol <=> Acetaldehyde. Ethanol + NADP+ <=> Acetaldehyde + NADPH + H+ (R00746, EC 1.1.1.2). Catalysed by alcohol/geraniol dehydrogenase (NADP+): adhC2_2 (NCTC13098_06562); alcohol dehydrogenase (NADP+): yahK_1 (NCTC13098_00083).
Ethanol <=> Acetaldehyde. Ethanol + NAD+ <=> Acetaldehyde + NADH + H+ (R00754, EC 1.1.1.1). Catalysed by alcohol dehydrogenase: adhB (NCTC13098_07129); S-(hydroxymethyl)glutathione dehydrogenase / alcohol dehydrogenase: frmA_2; acetaldehyde dehydrogenase / alcohol dehydrogenase: adhE_1; alcohol dehydrogenase, propanol-preferring: adhP_2 (NCTC13098_03798).
D-Fructose 1-phosphate <=> Glycerone phosphate. D-Fructose 1-phosphate <=> Glycerone phosphate + D-Glyceraldehyde (R02568, EC 4.1.2.13). Catalysed by fructose-bisphosphate aldolase, class II: fbaA, fba; fructose-bisphosphate aldolase, class I: fbaB_1.
D-Glucose 1-phosphate <=> alpha-D-Glucose. D-Glucose 1-phosphate + H2O <=> alpha-D-Glucose + Orthophosphate (R00947, EC 3.1.3.10). Catalysed by glucose-1-phosphatase: agp_1 (NCTC13098_04756); glucose-1-phosphatase: yihX (NCTC13098_07152).
alpha-D-Glucose <=> beta-D-Glucose (R01602, EC 5.1.3.3). Catalysed by aldose 1-epimerase: galM (NCTC13098_05259).
D-Glucono-1,5-lactone <=> D-Gluconic acid. D-Glucono-1,5-lactone + H2O <=> D-Gluconic acid (R01519, EC 3.1.1.17). Catalysed by gluconolactonase: gnl (NCTC13098_00193).
